1310.5 (emmamglass/ProbioticsAndWomensHealth): Pantothenate and CoA biosynthesis
Organism: Streptococcus sobrinus
13 reactions and 12 genes.
The model file names no subsystems; reactions are grouped by the subsystem or pathway that their identifiers have in BiGG, VMH, KEGG or MetaCyc, so a group may be only a fragment of its pathway.
Gene identifiers with a prefix, such as ssob:DK181_02170, appear to be sequence matches in KEGG and can belong to other species.

1. CoA:apo-[acyl-carrier-protein] pantetheinephosphotransferase (rxn06023_c), EC 2.7.8.-, 2.7.8.7
   apo-ACP + CoA ⇌ Adenosine 3-5-bisphosphate + ACP  (cytosol)
   Genes: ssob:DK181_02170

2. Acetolactate Synthase (rxn33164_c), EC 2.2.1.6
   2 Pyruvate + H+ → CO2 + ALCTT  (cytosol)
   Genes: ssob:DK181_01080 or ssob:DK181_04290 or ssob:DK181_01075

3. 2,3-Dihydroxy-3-Methylbutanoate:Nadp+ Oxidoreductase (Isomerizing) (rxn33637_c), EC 1.1.1.86
   ALCTT + NADPH + H+ ⇌ 2,3-Dihydroxy-isovalerate + NADP  (cytosol)
   Genes: ssob:DK181_01085

4. 2,3-Dihydroxy-3-methylbutanoate hydro-lyase (rxn32553_c), EC 4.2.1.9
   2,3-Dihydroxy-isovalerate → H2O + 3-Methyl-2-oxobutanoate  (cytosol)
   Genes: ssob:DK181_03730

5. ATP:pantothenate 4'-phosphotransferase (rxn02128_c), EC 2.7.1.33, 2.7.1.34
   Pantetheine + ATP ⇌ Phosphopantetheine + ADP + H+  (cytosol)
   Genes: ssob:DK181_06335

6. Pantetheine-Phosphate Adenylyltransferase (rxn32643_c), EC 2.7.7.3
   ATP + Phosphopantetheine → PPi + Dephospho-CoA  (cytosol)
   Genes: ssob:DK181_07365

7. Dephospho-Coa Kinase (rxn33067_c), EC 2.7.1.24
   Dephospho-CoA + ATP → ADP + CoA + H+  (cytosol)
   Genes: ssob:DK181_08480

8. ATP:pantothenate 4'-phosphotransferase (rxn03047_c), EC 2.7.1.33
   N-Pantothenoylcysteine + ATP ⇌ ADP + H+ + (R)-4'-Phosphopantothenoyl-L-cysteine  (cytosol)
   Genes: ssob:DK181_06335

9. N-[(R)-4'-Phosphopantothenoyl]-L-cysteine carboxy-lyase (rxn02341_c), EC 4.1.1.36
   (R)-4'-Phosphopantothenoyl-L-cysteine + H+ → Phosphopantetheine + CO2  (cytosol)
   Genes: ssob:DK181_06200

10. (R)-Pantoate:NADP+ 2-oxidoreductase (rxn37906_c), EC 1.1.1.169
   Pantoate + NADP ⇌ 2-Dehydropantoate + NADPH + H+  (cytosol)
   Genes: hyp:A0257_21400

11. ATP:pantothenate 4-phosphotransferase (R03018_c)
   PAN [extracellular] + H2O [cytosol] + ATP [cytosol] → ADP [cytosol] + Phosphate [cytosol] + H+ [cytosol] + PAN [cytosol]

12. ATP:pantothenate 4'-phosphotransferase (rxn12510_c), EC 2.7.1.33
   PAN + ATP ⇌ ADP + H+ + 4-phosphopantothenate  (cytosol)
   Genes: ssob:DK181_06335

13. (R)-4'-Phosphopantothenate:L-Cysteine Ligase (rxn09177_c), EC 6.3.2.5
   4-phosphopantothenate + CTP + L-Cysteine → PPi + CMP + 2 H+ + (R)-4'-Phosphopantothenoyl-L-cysteine  (cytosol)
   Genes: ssob:DK181_06195

Genes: ssob:DK181_06200, ssob:DK181_02170, ssob:DK181_01085, ssob:DK181_01080, ssob:DK181_04290, ssob:DK181_01075, ssob:DK181_06195, ssob:DK181_06335, ssob:DK181_08480, ssob:DK181_07365, hyp:A0257_21400, ssob:DK181_03730